Cardiolipin Biosynthesis CL(i-13:0/14:0/i-16:0/18:0) (SMP0310685, PW316342)

Organism: Mus musculus
Category: Metabolite Pathway / Metabolic
Propagated by homology from PW233290

Description:
Cardiolipin (CL) is an important component of the inner mitochondrial membrane where it constitutes about 20% of the total lipid composition. It is essential for the optimal function of numerous enzymes that are involved in mitochondrial energy metabolism (Wikipedia). Cardiolipin biosynthesis occurs mainly in the mitochondria, but there also exists an alternative synthesis route for CDP-diacylglycerol that takes place in the endoplasmic reticulum. This second route may supplement this pathway. All membrane-localized enzymes are coloured dark green in the image. First, dihydroxyacetone phosphate (or glycerone phosphate) from glycolysis is used by the cytosolic enzyme glycerol-3-phosphate dehydrogenase [NAD(+)] to synthesize sn-glycerol 3-phosphate. Second, the mitochondrial outer membrane enzyme glycerol-3-phosphate acyltransferase esterifies an acyl-group to the sn-1 position of sn-glycerol 3-phosphate to form 1-acyl-sn-glycerol 3-phosphate (lysophosphatidic acid or LPA). Third, the enzyme 1-acyl-sn-glycerol-3-phosphate acyltransferase converts LPA into phosphatidic acid (PA or 1,2-diacyl-sn-glycerol 3-phosphate) by esterifying an acyl-group to the sn-2 position of the glycerol backbone. PA is then transferred to the inner mitochondrial membrane to continue cardiolipin synthesis. Fourth, magnesium-dependent phosphatidate cytidylyltransferase catalyzes the conversion of PA into CDP-diacylglycerol. Fifth, CDP-diacylglycerol--glycerol-3-phosphate 3-phosphatidyltransferase synthesizes phosphatidylglycerophosphate (PGP). Sixth, phosphatidylglycerophosphatase and protein-tyrosine phosphatase dephosphorylates PGP to form phosphatidylglycerol (PG). Last, cardiolipin synthase catalyzes the synthesis of cardiolipin by transferring a phosphatidyl group from a second CDP-diacylglycerol to PG. It requires a divalent metal cation cofactor.

Reactions among these elements:
1. Dihydroxyacetone phosphate + NADH => Glycerol 3-phosphate + NAD; catalysed by Glycerol-3-phosphate dehydrogenase [NAD(+)], cytoplasmic (Gpd1)
2. Isotridecanoyl-CoA + Glycerol 3-phosphate => Coenzyme A + LysoPA(i-13:0/0:0); catalysed by Glycerol-3-phosphate acyltransferase

Proteins:
Glycerol-3-phosphate dehydrogenase [NAD(+)], cytoplasmic (Gpd1, P13707); Glycerol-3-phosphate dehydrogenase [NAD(+)], cytoplasmic (Gpd1, Q5DTS5); 1-Acyl-sn-glycerol-3-phosphate acyltransferase epsilon (Agpat5, Q9D1E8); 1-acyl-sn-glycerol-3-phosphate acyltransferase epsilon (Agpat5, Q8CGN6); Phosphatidate cytidylyltransferase 2 (Cds2, Q99L43); Phosphatidate cytidylyltransferase 2 (Cds2, Q6NSU1); CDP-diacylglycerol--glycerol-3-phosphate 3-phosphatidyltransferase, mitochondrial (Pgs1, Q8BHF7); CDP-diacylglycerol--glycerol-3-phosphate 3-phosphatidyltransferase, mitochondrial (Pgs1, Q8R4R7); Phosphatidylglycerophosphatase and protein-tyrosine phosphatase 1 (Ptpmt1, Q66GT5); Phosphatidylglycerophosphatase and protein-tyrosine phosphatase 1 (Ptpmt1, Q9D622); Glycerol-3-phosphate acyltransferase; Cardiolipin synthase

Genes in the diagram:
Gpam, Crls1

Metabolites:
Coenzyme A; Cytidine monophosphate; Cytidine triphosphate; Dihydroxyacetone phosphate; Glycerol 3-phosphate; Hydrogen Ion; Isotridecanoyl-CoA; LysoPA(i-13:0/0:0); NAD; NADH; PG(16:0/16:0); Phosphate; Pyrophosphate; Tetradecanoyl-CoA ; Water

References:
PMID 3027100, PMID 3755721, PMID 3015943, PMID 1721057, PMID 16682971, PMID 16141072